Reduced_model_CF_ZeLa_P8_Bio148 (LewisLabUCSD/iCHO3K): VALINE, LEUCINE, AND ISOLEUCINE METABOLISM
Organism: an organism or community that the file does not name
31 reactions and 39 genes.

1. Dihydrolipoyllysine-residue (2-methylpropanoyl)transferase, Isovaleryl-CoA forming, EC 2.3.1.168
   CoA + s-(2-methylpropanoyl)-dihydrolipoamide -> dihydrolipoamide c8h17nos2 + isobutyryl-coa  (mitochondrion)
   Genes: LOC100759869

2. acyl-CoA dehydrogenase (isobutyryl-CoA), mitochondrial, EC 1.3.8, 1.3.99.3
   FAD + isobutyryl-coa -> FADH2 + 2-methylprop-2-enoyl-coa  (mitochondrion)
   Genes: Acadsb

3. 3-hydroxyacyl-CoA dehydratase (3-hydroxyisobutyryl-CoA) (mitochondria), EC 4.2.1.17
   h2o + 2-methylprop-2-enoyl-coa <-> (s)-3-hydroxyisobutyryl-coa  (mitochondrion)
   Genes: Echs1 or (Hadha and Hadhb) or Ehhadh

4. 3-hydroxyisobutyryl-CoA hydrolase, mitochondrial, EC 3.1.2.4
   h2o + (s)-3-hydroxyisobutyryl-coa -> CoA + H+ + 3-hydroxy-2-methylpropanoate  (mitochondrion)
   Genes: Hibch

5. 3-hydroxyisobutyrate dehydrogenase, mitochondrial, EC 1.1.1.31
   NAD+ + 3-hydroxy-2-methylpropanoate <-> H+ + NADH + 2-methyl-3-oxopropanoate  (mitochondrion)
   Genes: Hibadh

6. methylmalonate-semialdehyde dehydrogenase, EC 1.2.1.27
   CoA + NAD+ + 2-methyl-3-oxopropanoate -> NADH + co2 + propanoyl-coa  (mitochondrion)
   Genes: Aldh6a1

7. acetyl-CoA C-acetyltransferase, mitochondrial, EC 2.3.1.16, 2.3.1.9
   CoA + 2-methyl-3-acetoacetyl-coa <-> acetyl-coa + propanoyl-coa  (mitochondrion)
   Genes: Acat1

8. Propionyl-CoA carboxylase, mitochondrial, EC 6.4.1.3
   atp c10h12n5o13p3 + bicarbonate + propanoyl-coa -> H+ + adp c10h12n5o10p2 + phosphate + (s)-methylmalonyl-coa(5-)  (mitochondrion)
   Genes: Pccb and Pcca

9. Methylmalonyl-CoA decarboxylase, mitochondrial, EC 4.1.1.41, 4.1.1.9
   H+ + (s)-methylmalonyl-coa(5-) -> co2 + propanoyl-coa  (mitochondrion)
   Genes: Mlycd

10. methylmalonyl-CoA epimerase/racemase, EC 5.1.99.1
   (r)-methylmalonyl-coa(5-) <-> (s)-methylmalonyl-coa(5-)  (mitochondrion)
   Genes: Mcee

11. (S)-Methylmalonyl-CoA hydrolase, EC 3.1.2.17
   h2o + (s)-methylmalonyl-coa(5-) -> CoA + H+ + methylmalonate  (mitochondrion)
   Genes: Acsf3 or Acsf2

12. (S)-Methylmalonate semialdehyde:NAD+ oxidoreductase, mitochondrial, EC 1.2.1.3
   h2o + NAD+ + 2-methyl-3-oxopropanoate <-> 2 H+ + NADH + methylmalonate  (mitochondrion)
   Genes: Aldh7a1 or Aldh2 or LOC100757658 or Aldh9a1 or Aldh1b1

13. malonate-semialdehyde dehydrogenase (acetylating), mitochondrial, EC 1.2.1.18
   CoA + NAD+ + 2-methyl-3-oxopropanoate -> H+ + NADH + (r)-methylmalonyl-coa(5-)  (mitochondrion)
   Genes: Aldh6a1

14. methylmalonyl-CoA mutase, EC 5.4.99.2
   (r)-methylmalonyl-coa(5-) <-> succinyl-coa  (mitochondrion)
   Genes: Mmut

15. 3-oxoacid CoA-transferase, EC 2.8.3.5
   succinyl-coa + acetoacetate <-> succinate + acetoacetyl-coa  (mitochondrion)
   Genes: Oxct1 or LOC100771204 or LOC100772647 or LOC113833845

16. (S)-3-Hydroxyisobutyryl Coenzyme A Hydro-Lyase Valine, Leucine And Isoleucine Degradation
   h2o + 2-methylprop-2-enoyl-coa -> 3-hydroxyisobutyryl coenzyme a  (mitochondrion)
   Genes: Hadha and Ehhadh and Echs1

17. 2-Methylpropanoyl Coenzyme A:Oxygen 2, 3-Oxidoreductase Valine, Leucine And Isoleucine Degradation
   ubiquinone-10 + isobutyryl-coa -> ubiquinol-10 + 2-methylprop-2-enoyl-coa  (mitochondrion)
   Genes: Acads

18. isoleucine transaminase, EC 2.6.1.42
   2-oxoglutarate + l-isoleucine <-> l-glutamate(1-) + (s)-3-methyl-2-oxopentanoate  (cytosol)
   Genes: Bcat1

19. leucine transaminase, EC 2.6.1.42, 2.6.1.6, 2.6.1.67
   2-oxoglutarate + l-leucine <-> l-glutamate(1-) + 4-methyl-2-oxopentanoate  (cytosol)
   Genes: Bcat1

20. valine transaminase, EC 2.6.1.42, 2.6.1.6
   2-oxoglutarate + l-valine <-> l-glutamate(1-) + 3-methyl-2-oxobutanoate  (cytosol)
   Genes: Bcat1

21. 2-oxoisovalerate dehydrogenase (acylating; 4-methyl-2-oxopentaoate), mitochondrial, EC 1.2.1, 1.2.1.25
   CoA + NAD+ + 4-methyl-2-oxopentanoate -> NADH + co2 + isovaleryl-coa  (mitochondrion)
   Genes: (LOC100759869 and Bckdhb and Bckdha and Dld) or (Bckdha and Bckdhb and LOC100759869 and LOC100774281)

22. acyl-CoA dehydrogenase (isovaleryl-CoA), mitochondrial, EC 1.3.8.4, 1.3.8.7, 1.3.99.10
   FAD + isovaleryl-coa -> FADH2 + 3-methylbut-2-enoyl-coa  (mitochondrion)
   Genes: Ivd

23. methylcrotonoyl-CoA carboxylase, mitochondrial, EC 6.4.1.4
   atp c10h12n5o13p3 + bicarbonate + 3-methylbut-2-enoyl-coa -> H+ + adp c10h12n5o10p2 + phosphate + 3-methylglutaconyl-coa  (mitochondrion)
   Genes: Mccc1 and Mccc2

24. methylglutaconyl-CoA hydratase (reversible), mitochondrial, EC 4.2.1.18
   h2o + 3-methylglutaconyl-coa <-> hydroxymethylglutaryl coa c27h39n7o20p3s  (mitochondrion)
   Genes: Auh

25. 3-Methylbutanoyl Coenzyme A: (Acceptor) 2, 3-Oxidoreductase Valine, Leucine And Isoleucine Degradation
   ubiquinone-10 + isovaleryl-coa <-> ubiquinol-10 + 3-methylbut-2-enoyl-coa  (mitochondrion)
   Genes: Acadm or Ivd

26. 2-oxoisovalerate dehydrogenase (acylating; 3-methyl-2-oxobutanoate), mitochondrial, EC 1.2.1.25
   CoA + NAD+ + 3-methyl-2-oxobutanoate -> NADH + co2 + isobutyryl-coa  (mitochondrion)
   Genes: (LOC100759869 and Bckdhb and Bckdha and Dld) or (Bckdha and Bckdhb and LOC100759869 and LOC100774281)

27. 2-oxoisovalerate dehydrogenase (acylating; 3-methyl-2-oxopentanoate), mitochondrial, EC 1.2.1, 1.2.1.25
   CoA + NAD+ + (s)-3-methyl-2-oxopentanoate -> NADH + co2 + 2-methylbutanoyl-coa  (mitochondrion)
   Genes: (LOC100759869 and Bckdhb and Bckdha and Dld) or (Bckdha and Bckdhb and LOC100759869 and LOC100774281)

28. acyl-CoA dehydrogenase (2-methylbutanoyl-CoA), mitochondrial, EC 1.3.99.3
   FAD + 2-methylbutanoyl-coa -> FADH2 + trans-2-methylbut-2-enoyl-coa  (mitochondrion)
   Genes: Acadsb

29. 2-Methylprop-2-enoyl-CoA (2-Methylbut-2-enoyl-CoA), mitochondrial, EC 4.2.1.17
   h2o + trans-2-methylbut-2-enoyl-coa <-> (s)-3-hydroxy-2-methylbutyryl-coa  (mitochondrion)
   Genes: Echs1 or (Hadha and Hadhb) or Ehhadh

30. 3-hydroxyacyl-CoA dehydrogenase (2-Methylacetoacetyl-CoA), mitochondrial, EC 1.1.1.178, 1.1.1.35
   NAD+ + (s)-3-hydroxy-2-methylbutyryl-coa <-> H+ + NADH + 2-methyl-3-acetoacetyl-coa  (mitochondrion)
   Genes: Hsd17b10 or Ehhadh or Hadh

31. (S)-2-Methylbutanoyl Coenzyme A:Acceptor 2, 3-Oxidoreductase Valine, Leucine And Isoleucine Degradation
   ubiquinone-10 + 2-methylbutanoyl-coa <-> ubiquinol-10 + trans-2-methylbut-2-enoyl-coa  (mitochondrion)
   Genes: (Acadm and Acadsb) or (Acadsb and Acads)